One subsystem of Corynebacterium_glutamicum_ATCC_13032_SEED_model (yw595/SEED), a genome-scale metabolic model of Corynebacterium glutamicum ATCC 13032: 14 reactions and 11 genes.

reaction | equation | compartment | EC | gene rule | PMID
3-Isopropylmalate:NAD+ oxidoreductase | NAD + 3-Isopropylmalate ⇌ NADH + H+ + 2-isopropyl-3-oxosuccinate | cytosol | 1.1.1.85 | peg.1237 | -
(R)-2,3-Dihydroxy-3-methylpentanoate:NADP+ oxidoreductase | NADP + 2,3-Dihydroxy-3-methylvalerate ⇌ NADPH + H+ + (R)-3-Hydroxy-3-methyl-2-oxopentanoate | cytosol | 1.1.1.86 | peg.1224 | -
(S)-2-Aceto-2-hydroxybutanoate:NADP+ oxidoreductase (isomerizing) | 2-Aceto-2-hydroxybutanoate ⇌ (R)-3-Hydroxy-3-methyl-2-oxopentanoate | cytosol | 1.1.1.86 | peg.1224 | -
2-Acetolactate methylmutase | ALCTT ⇌ 2-Oxo-3-hydroxyisovalerate | cytosol | 5.4.99.3 | peg.1224 | -
(R)-2,3-Dihydroxy-3-methylbutanoate:NADP+ oxidoreductase | NADP + 2,3-Dihydroxy-isovalerate ⇌ NADPH + H+ + 2-Oxo-3-hydroxyisovalerate | cytosol | 1.1.1.86 | peg.1224 | -
L-threonine ammonia-lyase | L-Threonine → NH3 + 2-Oxobutyrate | cytosol | 4.3.1.19 | (peg.1841) or (peg.863) | -
(S)-2-Aceto-2-hydroxybutanoate pyruvate-lyase (carboxylating) | 2-Oxobutyrate + 2-Hydroxyethyl-ThPP ⇌ TPP + 2-Aceto-2-hydroxybutanoate | cytosol | 2.2.1.6 | peg.1222 and peg.1223 | -
pyruvate:thiamin diphosphate acetaldehydetransferase | Pyruvate + TPP + H+ → CO2 + 2-Hydroxyethyl-ThPP | cytosol | 1.2.4.1 | (peg.1222 and peg.1223) or (peg.2140) | -
2-Acetolactate pyruvate-lyase (carboxylating) | TPP + ALCTT ⇌ Pyruvate + 2-Hydroxyethyl-ThPP | cytosol | 2.2.1.6 | peg.1222 and peg.1223 | -
3-Isopropylmalate hydro-lyase | 3-Isopropylmalate ⇌ H2O + 2-Isopropylmaleate | cytosol | 4.2.1.33 | peg.1262 and peg.1263 | -
2-Isopropylmalate hydro-lyase | 2-Isopropylmalate ⇌ H2O + 2-Isopropylmaleate | cytosol | 4.2.1.33 | peg.1262 and peg.1263 | -
2,3-Dihydroxy-3-methylbutanoate hydro-lyase | 2,3-Dihydroxy-isovalerate → H2O + 3-Methyl-2-oxobutanoate | cytosol | 4.2.1.9 | peg.1219 | -
3-Carboxy-3-hydroxy-4-methylpentanoate 3-methyl-2-oxobutanoate-lyase | H2O + Acetyl-CoA + 3-Methyl-2-oxobutanoate → CoA + H+ + 2-Isopropylmalate | cytosol | 4.1.3.12 | peg.284 | -
(R)-2,3-Dihydroxy-3-methylpentanoate hydro-lyase | 2,3-Dihydroxy-3-methylvalerate → H2O + 3MOP | cytosol | 4.2.1.9 | peg.1219 | -

Genes: peg.1222, peg.1223, peg.2140, peg.1262, peg.1263, peg.1237, peg.284, peg.1224, peg.1841, peg.863, peg.1219

Subsystem: Branched-Chain Amino Acid Biosynthesis